# Vancomycin resistance - Streptococcus pneumoniae P1031 (serotype 1)
KEGG pathway spp01502
Organism: Streptococcus pneumoniae P1031 (serotype 1) (Prokaryotes > Bacteria > Bacilli > Streptococcus)
Genes are placed on KEGG's reference pathway by orthology. The organism may not use every step.
Class: Human Diseases > Drug resistance: antimicrobial

## Genes
  SPP_1689: D-alanine--D-alanine ligase (D-alanylalanine synthetase)(D-Ala-D-Ala ligase) [K01921; EC 6.3.2.4]
  alr (SPP_1714): alanine racemase [K01775; EC 5.1.1.1]
  SPP_1688: UDP-N-acetylmuramoylalanyl-D-glutamyl-2,6-diaminopimelate--D-alanyl-D-alanyl ligase [K01929; EC 6.3.2.10]
  mraY (SPP_0371): phospho-N-acetylmuramoyl-pentapeptide-transferase [K01000; EC 2.7.8.13]
  SPP_0708: UDP-N-acetylglucosamine--N-acetylmuramyl-(pentapeptide)pyrophosphoryl-undecaprenol N-acetylglucosamine transferase [K02563; EC 2.4.1.227]
  SPP_0646: D-alanyl-D-alanine carboxypeptidase [K07260; EC 3.4.17.14]
